657310.3 (emmamglass/Bacterial_Pathogens_GENRE_Database): Nitrogen metabolism
Organism: Enterococcus faecalis
4 reactions and 15 genes.
The model file names no subsystems; reactions are grouped by the subsystem or pathway that their identifiers have in BiGG, VMH, KEGG or MetaCyc, so a group may be only a fragment of its pathway.
Gene identifiers with a prefix, such as efi:OG1RF_11956, appear to be sequence matches in KEGG and can belong to other species.

1. ATP:carbamate phosphotransferase (rxn01016_c), EC 2.7.2.2
   Carbamate + ATP ⇌ ADP + Carbamoylphosphate  (cytosol)
   Genes: efi:OG1RF_11956 or efd:EFD32_1450 or efs:EFS1_0101 or efa:EF1717 or haxi:HAALTHF_04080n or efa:EF0386 or ene:ENT_11240 or efl:EF62_1121 or carc:NY10_818

2. ethylnitronate:oxygen 2-oxidoreductase (nitrite-forming) (rxn14250_c), EC 1.13.12.16
   Ethylnitronate + O2 + H+ + FMNH2 ⇌ H2O + FMN + Acetaldehyde + Nitrite  (cytosol)
   Genes: amij:EQM06_11510 or abut:Ami103574_14870

3. ammonium-hydroxide:NADP+ oxidoreductase (rxn14028_c), EC 1.7.1.4
   Nitrite + 3 NADH + 4 H+ → NH4OH + H2O + 3 NAD  (cytosol)
   Genes: drt:Dret_1495 or tma:TM0754 or hpk:Hprae_0884

4. reduced ferredoxin:dinitrogen oxidoreductase (ATP-hydrolysing) (rxn06874_c), EC 1.18.6.1
   N2 + 16 H2O + 16 ATP + 8 Reducedferredoxin ⇌ H2 + 16 ADP + 16 Phosphate + 2 NH3 + 6 H+ + 8 Oxidizedferredoxin  (cytosol)
   Genes: mig:Metig_1419

Genes: drt:Dret_1495, tma:TM0754, hpk:Hprae_0884, efi:OG1RF_11956, efd:EFD32_1450, efs:EFS1_0101, efa:EF1717, haxi:HAALTHF_04080n, efa:EF0386, ene:ENT_11240, efl:EF62_1121, carc:NY10_818, amij:EQM06_11510, abut:Ami103574_14870, mig:Metig_1419